57040.0 (lanl/friendlyNets): Nicotinate and nicotinamide metabolism
Organism: Malonomonas rubra
16 reactions and 14 genes.
The model file names no subsystems; reactions are grouped by the subsystem or pathway that their identifiers have in BiGG, VMH, KEGG or MetaCyc, so a group may be only a fragment of its pathway.

1. NAD+ phosphohydrolase (rxn00076_c0), EC 3.6.1.22, 3.6.1.9
   H2O + NAD -> AMP + 2 H+ + Nicotinamide ribonucleotide  (cytosol)
   Genes: SHJ43122.1

2. Nicotinamide ribonucleotide phosphohydrolase (rxn01670_c0), EC 3.1.3.5
   Nicotinamide ribonucleotide + H2O -> N-Ribosylnicotinamide + Phosphate  (cytosol)
   Genes: SHI70741.1

3. N-Ribosylnicotinamide:orthophosphate ribosyltransferase (rxn01646_c0), EC 2.4.2.1
   Phosphate + N-Ribosylnicotinamide <-> H+ + Nicotinamide + Ribose 1-phosphate  (cytosol)
   Genes: SHI73484.1 or SHI73484.1

4. Nicotinamide amidohydrolase (rxn00938_c0), EC 3.5.1.19, 3.5.1.4
   Nicotinamide + H2O -> Niacin + NH3  (cytosol)
   Genes: SHJ05079.1

5. nicotinic acid mononucleotide pyrophosphorylase (rxn08981_c0), EC 2.4.2.11, 6.3.4.21
   H2O + ATP + PRPP + Niacin -> ADP + Phosphate + PPi + H+ + Nicotinate ribonucleotide  (cytosol)
   Genes: SHJ05045.1

6. Nicotinate D-ribonucleotide phosphohydrolase (rxn02400_c0), EC 3.1.3.5
   Nicotinate ribonucleotide + H2O -> Nicotinate D-ribonucleoside + Phosphate  (cytosol)
   Genes: SHI70741.1 or SHI44751.1 or SHJ09802.1

7. Nicotinate D-ribonucleoside:orthophosphate ribosyltransferase (rxn01647_c0), EC 2.4.2.1
   Phosphate + Nicotinate D-ribonucleoside <-> H+ + Niacin + Ribose 1-phosphate  (cytosol)
   Genes: SHI73484.1

8. Nicotinate D-ribonucleotide:diphosphate phosphoribosyltransferase (rxn01265_c0), EC 2.4.2.11
   PPi + Nicotinate ribonucleotide <-> PRPP + Niacin  (cytosol)
   Genes: SHJ05045.1

9. Nicotinate-nucleotide:pyrophosphate phosphoribosyltransferase (carboxylating) (rxn02402_c0), EC 2.4.2.19
   H+ + PRPP + Quinolinate -> CO2 + PPi + Nicotinate ribonucleotide  (cytosol)
   Genes: SHJ96511.1

10. Nicotinamide-D-ribonucleotide amidohydrolase (rxn01669_c0), EC 3.5.1.42
   H2O + Nicotinamide ribonucleotide <-> NH3 + Nicotinate ribonucleotide  (cytosol)
   Genes: SHJ73464.1

11. ATP:nicotinamide-nucleotide adenylyltransferase (rxn02155_c0), EC 2.7.7.1, 2.7.7.18
   ATP + Nicotinate ribonucleotide <-> Deamido-NAD + PPi  (cytosol)
   Genes: SHJ10104.1

12. deamido-NAD+:ammonia ligase (AMP-forming) (rxn00138_c0), EC 6.3.1.5, 6.3.5.1
   ATP + NH3 + Deamido-NAD -> NAD + PPi + AMP + 2 H+  (cytosol)
   Genes: SHI81262.1

13. ATP:nicotinamide-nucleotide adenylyltransferase (rxn00105_c0), EC 2.7.7.1, 2.7.7.18
   ATP + Nicotinamide ribonucleotide -> NAD + PPi  (cytosol)
   Genes: SHJ10104.1

14. ATP:NAD+ 2'-phosphotransferase (rxn00077_c0), EC 2.7.1.23
   ATP + NAD -> NADP + ADP + H+  (cytosol)
   Genes: SHI54477.1

15. L-aspartate:oxygen oxidoreductase (rxn00338_c0), EC 1.4.3.16
   O2 + L-Aspartate -> H2O2 + H+ + Iminoaspartate  (cytosol)
   Genes: SHJ55716.1

16. glycerone phosphate:iminosuccinate alkyltransferase (cyclizing) (rxn02988_c0), EC 2.5.1.72
   Iminoaspartate + Glycerone-phosphate -> Quinolinate + 2 H2O + Phosphate  (cytosol)
   Genes: SHJ34557.1